Pathway: Fatty acid metabolism - Pseudoclavibacter triregionum
KEGG pathway psev01212
Organism: Pseudoclavibacter triregionum (Prokaryotes > Bacteria > Actinomycetota > Pseudoclavibacter)
Projected from a reference pathway through KEGG orthologs, so not all of it need apply to this organism.
Class: Pathway map

beta-Oxidation (module M00087, partly present)
(1) Palmitoyl-CoA => trans-Hexadec-2-enoyl-CoA. Palmitoyl-CoA + FAD <=> trans-Hexadec-2-enoyl-CoA + FADH2 (R01279, EC 1.3.3.6). Catalysed by acyl-CoA oxidase: fadE (USB125703_00571).
(2) trans-Hexadec-2-enoyl-CoA <=> (S)-3-Hydroxyhexadecanoyl-CoA. Reaction R04738. No gene is listed for this step.
(3) (S)-3-Hydroxyhexadecanoyl-CoA <=> 3-Oxopalmitoyl-CoA. Reaction R04737. No gene is listed for this step.
(4) 3-Oxopalmitoyl-CoA <=> Tetradecanoyl-CoA + Acetyl-CoA. Tetradecanoyl-CoA + Acetyl-CoA <=> CoA + 3-Oxopalmitoyl-CoA (R03991, EC 2.3.1.16). Catalysed by acetyl-CoA acyltransferase: paaJ (USB125703_01741).
(5) Tetradecanoyl-CoA => trans-Tetradec-2-enoyl-CoA. Tetradecanoyl-CoA + FAD <=> trans-Tetradec-2-enoyl-CoA + FADH2 (R03990, EC 1.3.3.6). Catalysed by acyl-CoA oxidase: fadE.
(6) trans-Tetradec-2-enoyl-CoA <=> (S)-3-Hydroxytetradecanoyl-CoA. Reaction R04740. No gene is listed for this step.
(7) (S)-3-Hydroxytetradecanoyl-CoA <=> 3-Oxotetradecanoyl-CoA. Reaction R04739. No gene is listed for this step.
(8) 3-Oxotetradecanoyl-CoA <=> Lauroyl-CoA + Acetyl-CoA. Lauroyl-CoA + Acetyl-CoA <=> CoA + 3-Oxotetradecanoyl-CoA (R03858, EC 2.3.1.16). Catalysed by acetyl-CoA acyltransferase: paaJ.
(9) Lauroyl-CoA => 2-trans-Dodecenoyl-CoA. Lauroyl-CoA + FAD <=> 2-trans-Dodecenoyl-CoA + FADH2 (R03857, EC 1.3.3.6). Catalysed by acyl-CoA oxidase: fadE.
(10) 2-trans-Dodecenoyl-CoA <=> (S)-3-Hydroxydodecanoyl-CoA. Reaction R04170. No gene is listed for this step.
(11) (S)-3-Hydroxydodecanoyl-CoA <=> 3-Oxododecanoyl-CoA. Reaction R04741. No gene is listed for this step.
(12) 3-Oxododecanoyl-CoA <=> Decanoyl-CoA + Acetyl-CoA. Decanoyl-CoA + Acetyl-CoA <=> CoA + 3-Oxododecanoyl-CoA (R04742, EC 2.3.1.16). Catalysed by acetyl-CoA acyltransferase: paaJ.
(13) Decanoyl-CoA => trans-Dec-2-enoyl-CoA. Decanoyl-CoA + FAD <=> trans-Dec-2-enoyl-CoA + FADH2 (R04754, EC 1.3.3.6). Catalysed by acyl-CoA oxidase: fadE.
(14) trans-Dec-2-enoyl-CoA <=> (S)-Hydroxydecanoyl-CoA. Reaction R04744. No gene is listed for this step.
(15) (S)-Hydroxydecanoyl-CoA <=> 3-Oxodecanoyl-CoA. Reaction R04743. No gene is listed for this step.
(16) 3-Oxodecanoyl-CoA <=> Octanoyl-CoA + Acetyl-CoA. Octanoyl-CoA + Acetyl-CoA <=> CoA + 3-Oxodecanoyl-CoA (R03778, EC 2.3.1.16). Catalysed by acetyl-CoA acyltransferase: paaJ.
(17) Octanoyl-CoA => trans-Oct-2-enoyl-CoA. Octanoyl-CoA + FAD <=> trans-Oct-2-enoyl-CoA + FADH2 (R03777, EC 1.3.3.6). Catalysed by acyl-CoA oxidase: fadE.
(18) trans-Oct-2-enoyl-CoA <=> (S)-3-Hydroxyoctanoyl-CoA. Reaction R04746. No gene is listed for this step.
(19) (S)-3-Hydroxyoctanoyl-CoA <=> 3-Oxooctanoyl-CoA. Reaction R04745. No gene is listed for this step.
(20) 3-Oxooctanoyl-CoA <=> Hexanoyl-CoA + Acetyl-CoA. Hexanoyl-CoA + Acetyl-CoA <=> CoA + 3-Oxooctanoyl-CoA (R04747, EC 2.3.1.16). Catalysed by acetyl-CoA acyltransferase: paaJ.
(21) Hexanoyl-CoA => trans-Hex-2-enoyl-CoA. Hexanoyl-CoA + FAD <=> trans-Hex-2-enoyl-CoA + FADH2 (R04751, EC 1.3.3.6). Catalysed by acyl-CoA oxidase: fadE.
(22) trans-Hex-2-enoyl-CoA <=> (S)-Hydroxyhexanoyl-CoA. Reaction R04749. No gene is listed for this step.
(23) (S)-Hydroxyhexanoyl-CoA <=> 3-Oxohexanoyl-CoA. Reaction R04748. No gene is listed for this step.
(24) 3-Oxohexanoyl-CoA <=> Butanoyl-CoA + Acetyl-CoA. Acetyl-CoA + Butanoyl-CoA <=> CoA + 3-Oxohexanoyl-CoA (R01177, EC 2.3.1.16). Catalysed by acetyl-CoA acyltransferase: paaJ.
(25) Butanoyl-CoA <=> Crotonoyl-CoA. Butanoyl-CoA + FAD <=> FADH2 + Crotonoyl-CoA (R01175, EC 1.3.3.6). Catalysed by acyl-CoA oxidase: fadE.
(26) Crotonoyl-CoA <=> (S)-3-Hydroxybutanoyl-CoA. Reaction R03026. No gene is listed for this step.
(27) (S)-3-Hydroxybutanoyl-CoA <=> Acetoacetyl-CoA. Reaction R01975. No gene is listed for this step.
(28) Acetoacetyl-CoA <=> Acetyl-CoA. 2 Acetyl-CoA <=> CoA + Acetoacetyl-CoA (R00238, EC 2.3.1.16). Catalysed by acetyl-CoA acyltransferase: paaJ.

Fatty acid biosynthesis, initiation (module M00082, partly present)
(1) Acetyl-CoA => Malonyl-CoA. ATP + Acetyl-CoA + HCO3- <=> ADP + Orthophosphate + Malonyl-CoA (R00742, EC 6.4.1.2). Catalysed by acetyl-CoA/propionyl-CoA/long-chain acyl-CoA carboxylase, biotin carboxylase, biotin carboxyl carrier protein: accA1 (USB125703_01016), accC (USB125703_01843).
(2) Malonyl-CoA => Malonyl-[acyl-carrier protein]. Malonyl-CoA + Acyl-carrier protein <=> CoA + Malonyl-[acyl-carrier protein] (R01626, EC 2.3.1.39). Catalysed by [acyl-carrier-protein] S-malonyltransferase: fabD (USB125703_01677).
(3) From the substrate of step 1: Acetyl-CoA => Acetyl-[acyl-carrier protein]. Reaction R01624. No gene is listed for this step.
(4) Acetyl-[acyl-carrier protein] + Malonyl-[acyl-carrier protein] => Acetoacetyl-[acp]. Acetyl-[acyl-carrier protein] + Malonyl-[acyl-carrier protein] <=> Acetoacetyl-[acp] + CO2 + Acyl-carrier protein (R04355, EC 2.3.1.179). Catalysed by 3-oxoacyl-[acyl-carrier-protein] synthase II: fabF (USB125703_01674).
* Alternative to steps 3-4: Acetyl-CoA + Malonyl-[acyl-carrier protein] => Acetoacetyl-[acp]. Acetyl-CoA + Malonyl-[acyl-carrier protein] <=> Acetoacetyl-[acp] + CoA + CO2 (R10707, EC 2.3.1.180). Catalysed by 3-oxoacyl-[acyl-carrier-protein] synthase III: fabH (USB125703_01676).

Further reactions
* Acetoacetyl-[acp] => (3R)-3-Hydroxybutanoyl-[acyl-carrier protein]. (3R)-3-Hydroxybutanoyl-[acyl-carrier protein] + NADP+ <=> Acetoacetyl-[acp] + NADPH + H+ (R04533, EC 1.1.1.100). Catalysed by 3-oxoacyl-[acyl-carrier protein] reductase: fabG1 (USB125703_01877).
* Butyryl-[acp] + Malonyl-[acyl-carrier protein] => 3-Oxohexanoyl-[acp]. Butyryl-[acp] + Malonyl-[acyl-carrier protein] <=> 3-Oxohexanoyl-[acp] + CO2 + Acyl-carrier protein (R04952, EC 2.3.1.179). Catalysed by 3-oxoacyl-[acyl-carrier-protein] synthase II: fabF.
* 3-Oxohexanoyl-[acp] => (3R)-3-Hydroxyhexanoyl-[acyl-carrier protein]. (3R)-3-Hydroxyhexanoyl-[acyl-carrier protein] + NADP+ <=> 3-Oxohexanoyl-[acp] + NADPH + H+ (R04953, EC 1.1.1.100). Catalysed by 3-oxoacyl-[acyl-carrier protein] reductase: fabG1.
* Hexanoyl-[acp] + Malonyl-[acyl-carrier protein] => 3-Oxooctanoyl-[acp]. Hexanoyl-[acp] + Malonyl-[acyl-carrier protein] <=> 3-Oxooctanoyl-[acp] + CO2 + Acyl-carrier protein (R04957, EC 2.3.1.179). Catalysed by 3-oxoacyl-[acyl-carrier-protein] synthase II: fabF.
* 3-Oxooctanoyl-[acp] => (3R)-3-Hydroxyoctanoyl-[acyl-carrier protein]. (3R)-3-Hydroxyoctanoyl-[acyl-carrier protein] + NADP+ <=> 3-Oxooctanoyl-[acp] + NADPH + H+ (R04536, EC 1.1.1.100). Catalysed by 3-oxoacyl-[acyl-carrier protein] reductase: fabG1.
* Octanoyl-[acp] + Malonyl-[acyl-carrier protein] => 3-Oxodecanoyl-[acp]. Octanoyl-[acp] + Malonyl-[acyl-carrier protein] <=> 3-Oxodecanoyl-[acp] + CO2 + Acyl-carrier protein (R04960, EC 2.3.1.179). Catalysed by 3-oxoacyl-[acyl-carrier-protein] synthase II: fabF.
* 3-Oxodecanoyl-[acp] => (3R)-3-Hydroxydecanoyl-[acyl-carrier protein]. (3R)-3-Hydroxydecanoyl-[acyl-carrier protein] + NADP+ <=> 3-Oxodecanoyl-[acp] + NADPH (R04534, EC 1.1.1.100). Catalysed by 3-oxoacyl-[acyl-carrier protein] reductase: fabG1.
* Decanoyl-[acp] + Malonyl-[acyl-carrier protein] => 3-Oxododecanoyl-[acp]. Decanoyl-[acp] + Malonyl-[acyl-carrier protein] <=> 3-Oxododecanoyl-[acp] + CO2 + Acyl-carrier protein (R04963, EC 2.3.1.179). Catalysed by 3-oxoacyl-[acyl-carrier-protein] synthase II: fabF.
* 3-Oxododecanoyl-[acp] => (3R)-3-Hydroxydodecanoyl-[acyl-carrier protein]. (3R)-3-Hydroxydodecanoyl-[acyl-carrier protein] + NADP+ <=> 3-Oxododecanoyl-[acp] + NADPH + H+ (R04964, EC 1.1.1.100). Catalysed by 3-oxoacyl-[acyl-carrier protein] reductase: fabG1.
* Dodecanoyl-[acyl-carrier protein] + Malonyl-[acyl-carrier protein] => 3-Oxotetradecanoyl-[acp]. Dodecanoyl-[acyl-carrier protein] + Malonyl-[acyl-carrier protein] <=> 3-Oxotetradecanoyl-[acp] + CO2 + Acyl-carrier protein (R04726, EC 2.3.1.179). Catalysed by 3-oxoacyl-[acyl-carrier-protein] synthase II: fabF.
* 3-Oxotetradecanoyl-[acp] => (3R)-3-Hydroxytetradecanoyl-[acyl-carrier protein]. (3R)-3-Hydroxytetradecanoyl-[acyl-carrier protein] + NADP+ <=> 3-Oxotetradecanoyl-[acp] + NADPH + H+ (R04566, EC 1.1.1.100). Catalysed by 3-oxoacyl-[acyl-carrier protein] reductase: fabG1.
* Tetradecanoyl-[acp] + Malonyl-[acyl-carrier protein] => 3-Oxohexadecanoyl-[acp]. Tetradecanoyl-[acp] + Malonyl-[acyl-carrier protein] <=> 3-Oxohexadecanoyl-[acp] + CO2 + Acyl-carrier protein (R04968, EC 2.3.1.179). Catalysed by 3-oxoacyl-[acyl-carrier-protein] synthase II: fabF.
* 3-Oxohexadecanoyl-[acp] => (3R)-3-Hydroxypalmitoyl-[acyl-carrier protein]. (3R)-3-Hydroxypalmitoyl-[acyl-carrier protein] + NADP+ <=> 3-Oxohexadecanoyl-[acp] + NADPH + H+ (R04543, EC 1.1.1.100). Catalysed by 3-oxoacyl-[acyl-carrier protein] reductase: fabG1.
* (6Z,9Z,12Z,15Z,18Z,21Z)-Tetracosahexaenoyl-CoA => (2E,6Z,9Z,12Z,15Z,18Z,21Z)-Tetracosaheptaenoyl-CoA. (6Z,9Z,12Z,15Z,18Z,21Z)-Tetracosahexaenoyl-CoA + Oxygen <=> (2E,6Z,9Z,12Z,15Z,18Z,21Z)-Tetracosaheptaenoyl-CoA + Hydrogen peroxide (R07934, EC 1.3.3.6). Catalysed by acyl-CoA oxidase: fadE.
* (6Z,9Z,12Z,15Z,18Z)-Tetracosapentaenoyl-CoA => (2E,6Z,9Z,12Z,15Z,18Z)-Tetracosahexaenoyl-CoA. (6Z,9Z,12Z,15Z,18Z)-Tetracosapentaenoyl-CoA + Oxygen <=> (2E,6Z,9Z,12Z,15Z,18Z)-Tetracosahexaenoyl-CoA + Hydrogen peroxide (R07950, EC 1.3.3.6). Catalysed by acyl-CoA oxidase: fadE.
* Hexadecanoic acid => Palmitoyl-CoA. ATP + Hexadecanoic acid + CoA <=> AMP + Palmitoyl-CoA + Diphosphate (R01280, EC 6.2.1.3). Catalysed by long-chain-fatty-acid---CoA ligase: fadD_1 (USB125703_00170), fadD_2 (USB125703_00171), USB125703_02022.
* Hexadecanoyl-[acp] => 3-Oxostearoyl-[acp]. Hexadecanoyl-[acp] + Malonyl-[acyl-carrier protein] <=> 3-Oxostearoyl-[acp] + Acyl-carrier protein + CO2 (R07762, EC 2.3.1.179). Catalysed by 3-oxoacyl-[acyl-carrier-protein] synthase II: fabF.
* 3-Oxostearoyl-[acp] => (3R)-3-Hydroxyoctadecanoyl-[acyl-carrier protein]. 3-Oxostearoyl-[acp] + NADPH + H+ <=> (3R)-3-Hydroxyoctadecanoyl-[acyl-carrier protein] + NADP+ (R07763, EC 1.1.1.100). Catalysed by 3-oxoacyl-[acyl-carrier protein] reductase: fabG1.

Modules complete in this genome
* beta-Oxidation, acyl-CoA synthesis (M00086)
